Carbapenem biosynthesis - Escherichia coli JJ1886
KEGG pathway ecoj00332
Organism: Escherichia coli JJ1886 (Prokaryotes > Bacteria > Enterobacteria > Escherichia)
The steps and any description are KEGG's general ones. This genome's genes are matched to them by orthology.
Class: Metabolism > Biosynthesis of other secondary metabolites

Reactions:
* L-Glutamate => L-Glutamyl 5-phosphate. ATP + L-Glutamate <=> ADP + L-Glutamyl 5-phosphate (R00239, EC 2.7.2.11). Catalysed by glutamate 5-kinase: P423_01465.
* L-Glutamyl 5-phosphate => L-Glutamate 5-semialdehyde. L-Glutamate 5-semialdehyde + Orthophosphate + NADP+ <=> L-Glutamyl 5-phosphate + NADPH + H+ (R03313, EC 1.2.1.41). Catalysed by glutamate-5-semialdehyde dehydrogenase: P423_01470.
